2-Oxocarboxylic acid metabolism - Desulfosporosinus orientis
KEGG pathway dor01210
Organism: Desulfosporosinus orientis (Prokaryotes > Bacteria > Clostridia > Desulfosporosinus)
The steps and any description are KEGG's general ones. This genome's genes are matched to them by orthology.
Class: Pathway map

2-Oxocarboxylic acids, also called 2-oxo acids and alpha-keto acids, are the most elementary set of metabolites that includes pyruvate (2-oxopropanoate), 2-oxobutanoate, oxaloacetate (2-oxosuccinate) and 2-oxoglutarate. This diagram illustrates the architecture of chain extension and modification reaction modules for 2-oxocarboxylic acids. The chain extension module RM001 is a tricarboxylic pathway where acetyl-CoA derived carbon is used to extend the chain length by one. The chain modification modules RM002 (including RM032) and RM033, together with a reductive amination step (RC00006 or RC00036), generate basic and branched-chain amino acids, respectively. The modification module RM030 is used in the biosynthesis of glucosinolates, a class of plant secondary metabolites, for conversion to oxime followed by addition of thio-glucose moiety. Furthermore, the chain extension from 2-oxoadipate to 2-oxosuberate is followed by coenzyme B biosynthesis in methonogenic archaea.

## Valine/isoleucine biosynthesis, pyruvate => valine / 2-oxobutanoate => isoleucine (module M00019, complete in this genome)
Step 1: Pyruvate => (S)-2-Acetolactate. (S)-2-Acetolactate + CO2 <=> 2 Pyruvate (R00226, EC 2.2.1.6). Catalysed by acetolactate synthase I/II/III large subunit: Desor_3545, Desor_4027; acetolactate synthase I/III small subunit: Desor_3544, Desor_4026.
Step 2: (S)-2-Acetolactate <=> 3-Hydroxy-3-methyl-2-oxobutanoic acid (R05071, EC 1.1.1.86). Catalysed by ketol-acid reductoisomerase: Desor_3543.
Step 3: 3-Hydroxy-3-methyl-2-oxobutanoic acid => (R)-2,3-Dihydroxy-3-methylbutanoate. (R)-2,3-Dihydroxy-3-methylbutanoate + NADP+ <=> 3-Hydroxy-3-methyl-2-oxobutanoic acid + NADPH + H+ (R04440, EC 1.1.1.86). Catalysed by ketol-acid reductoisomerase: Desor_3543.
- Alternative to steps 2-3: (S)-2-Acetolactate => (R)-2,3-Dihydroxy-3-methylbutanoate. (R)-2,3-Dihydroxy-3-methylbutanoate + NADP+ <=> (S)-2-Acetolactate + NADPH + H+ (R04439, EC 1.1.1.86). Catalysed by ketol-acid reductoisomerase: Desor_3543.
Step 4: (R)-2,3-Dihydroxy-3-methylbutanoate => 3-Methyl-2-oxobutanoic acid. (R)-2,3-Dihydroxy-3-methylbutanoate <=> 3-Methyl-2-oxobutanoic acid + H2O (R04441, EC 4.2.1.9). Catalysed by dihydroxy-acid dehydratase: Desor_3025, Desor_3026, Desor_3561.
Step 5: 3-Methyl-2-oxobutanoic acid <=> L-Valine. L-Valine + 2-Oxoglutarate <=> 3-Methyl-2-oxobutanoic acid + L-Glutamate (R01214, EC 2.6.1.42). Catalysed by branched-chain amino acid aminotransferase: Desor_1461, Desor_3546.
Step 6: New starting compound: 2-Oxobutanoate => (S)-2-Aceto-2-hydroxybutanoate. Pyruvate + 2-Oxobutanoate <=> (S)-2-Aceto-2-hydroxybutanoate + CO2 (R08648, EC 2.2.1.6). Catalysed by acetolactate synthase I/II/III large subunit: Desor_3545, Desor_4027; acetolactate synthase I/III small subunit: Desor_3544, Desor_4026.
Step 7: (S)-2-Aceto-2-hydroxybutanoate <=> (R)-3-Hydroxy-3-methyl-2-oxopentanoate (R05069, EC 1.1.1.86). Catalysed by ketol-acid reductoisomerase: Desor_3543.
Step 8: (R)-3-Hydroxy-3-methyl-2-oxopentanoate => (R)-2,3-Dihydroxy-3-methylpentanoate. (R)-2,3-Dihydroxy-3-methylpentanoate + NADP+ <=> (R)-3-Hydroxy-3-methyl-2-oxopentanoate + NADPH + H+ (R05068, EC 1.1.1.86). Catalysed by ketol-acid reductoisomerase: Desor_3543.
Step 9: (R)-2,3-Dihydroxy-3-methylpentanoate => (S)-3-Methyl-2-oxopentanoic acid. (R)-2,3-Dihydroxy-3-methylpentanoate <=> (S)-3-Methyl-2-oxopentanoic acid + H2O (R05070, EC 4.2.1.9). Catalysed by dihydroxy-acid dehydratase: Desor_3025, Desor_3026, Desor_3561.
Step 10: (S)-3-Methyl-2-oxopentanoic acid <=> L-Isoleucine. L-Isoleucine + 2-Oxoglutarate <=> (S)-3-Methyl-2-oxopentanoic acid + L-Glutamate (R02199, EC 2.6.1.42). Catalysed by branched-chain amino acid aminotransferase: Desor_1461, Desor_3546.

## Citrate cycle, first carbon oxidation, oxaloacetate => 2-oxoglutarate (module M00010, complete in this genome)
Step 1: Oxaloacetate + Acetyl-CoA => Citrate. Citrate + CoA <=> Acetyl-CoA + H2O + Oxaloacetate (R00351, EC 2.3.3.1). Catalysed by citrate synthase: Desor_4010.
Step 2: Citrate => Isocitrate. Citrate <=> cis-Aconitate + H2O (R01325, EC 4.2.1.3). Catalysed by aconitate hydratase: Desor_3634. Then: Isocitrate <=> cis-Aconitate + H2O (R01900, EC 4.2.1.3). Catalysed by aconitate hydratase: Desor_3634. Alternatively: Citrate <=> Isocitrate (R01324, EC 4.2.1.3). Catalysed by aconitate hydratase: Desor_3634.
Step 3: Isocitrate => 2-Oxoglutarate. Isocitrate + NADP+ <=> Oxalosuccinate + NADPH + H+ (R01899, EC 1.1.1.42). Catalysed by isocitrate dehydrogenase: Desor_1485. Then: Oxalosuccinate <=> 2-Oxoglutarate + CO2 (R00268, EC 1.1.1.42). Catalysed by isocitrate dehydrogenase: Desor_1485. Alternatively: Isocitrate + NADP+ <=> 2-Oxoglutarate + CO2 + NADPH + H+ (R00267, EC 1.1.1.42). Catalysed by isocitrate dehydrogenase: Desor_1485.

## Ornithine biosynthesis, glutamate => ornithine (module M00028, complete in this genome)
Step 1: L-Glutamate => N-Acetyl-L-glutamate. Acetyl-CoA + L-Glutamate <=> CoA + N-Acetyl-L-glutamate (R00259, EC 2.3.1.1). Catalysed by amino-acid N-acetyltransferase: Desor_3465; glutamate N-acetyltransferase / amino-acid N-acetyltransferase: Desor_0288.
Step 2: N-Acetyl-L-glutamate => N-Acetyl-L-glutamate 5-phosphate. ATP + N-Acetyl-L-glutamate <=> ADP + N-Acetyl-L-glutamate 5-phosphate (R02649, EC 2.7.2.8). Catalysed by acetylglutamate kinase: Desor_0289.
Step 3: N-Acetyl-L-glutamate 5-phosphate => N-Acetyl-L-glutamate 5-semialdehyde. N-Acetyl-L-glutamate 5-semialdehyde + Orthophosphate + NADP+ <=> N-Acetyl-L-glutamate 5-phosphate + NADPH + H+ (R03443, EC 1.2.1.38). Catalysed by N-acetyl-gamma-glutamyl-phosphate reductase: Desor_0287.
Step 4: N-Acetyl-L-glutamate 5-semialdehyde => N-Acetylornithine. N-Acetylornithine + 2-Oxoglutarate <=> N-Acetyl-L-glutamate 5-semialdehyde + L-Glutamate (R02283, EC 2.6.1.11). Catalysed by acetylornithine/N-succinyldiaminopimelate aminotransferase: Desor_0290.
Step 5: N-Acetylornithine => L-Ornithine. N-Acetylornithine + L-Glutamate <=> L-Ornithine + N-Acetyl-L-glutamate (R02282, EC 2.3.1.35). Catalysed by glutamate N-acetyltransferase / amino-acid N-acetyltransferase: Desor_0288.

## Leucine biosynthesis, 2-oxoisovalerate => 2-oxoisocaproate (module M00432, complete in this genome)
Step 1: 3-Methyl-2-oxobutanoic acid + Acetyl-CoA => alpha-Isopropylmalate. alpha-Isopropylmalate + CoA <=> Acetyl-CoA + 3-Methyl-2-oxobutanoic acid + H2O (R01213, EC 2.3.3.13). Catalysed by 2-isopropylmalate synthase: Desor_3542, Desor_4570, Desor_5223.
Step 2: alpha-Isopropylmalate => (2R,3S)-3-Isopropylmalate. alpha-Isopropylmalate <=> 2-Isopropylmaleate + H2O (R03968, EC 4.2.1.33). Catalysed by 3-isopropylmalate/(R)-2-methylmalate dehydratase large subunit: Desor_0453, Desor_3705, Desor_4587, Desor_4762; 3-isopropylmalate/(R)-2-methylmalate dehydratase small subunit: Desor_0454, Desor_3704, Desor_4761. Then: (2R,3S)-3-Isopropylmalate <=> 2-Isopropylmaleate + H2O (R04001, EC 4.2.1.33). Catalysed by 3-isopropylmalate/(R)-2-methylmalate dehydratase large subunit: Desor_0453, Desor_3705, Desor_4587, Desor_4762; 3-isopropylmalate/(R)-2-methylmalate dehydratase small subunit: Desor_0454, Desor_3704, Desor_4761.
Step 3: (2R,3S)-3-Isopropylmalate => 4-Methyl-2-oxopentanoate. (2R,3S)-3-Isopropylmalate + NAD+ <=> (2S)-2-Isopropyl-3-oxosuccinate + NADH + H+ (R04426, EC 1.1.1.85). Catalysed by 3-isopropylmalate dehydrogenase: Desor_3541. Then: 4-Methyl-2-oxopentanoate + CO2 <=> (2S)-2-Isopropyl-3-oxosuccinate (R01652). Non-enzymatic.

## Pyruvate oxidation, pyruvate => acetyl-CoA (module M00307, complete in this genome)
Step 1: Pyruvate + Thiamin diphosphate => 2-(alpha-Hydroxyethyl)thiamine diphosphate. Pyruvate + Thiamin diphosphate <=> 2-(alpha-Hydroxyethyl)thiamine diphosphate + CO2 (R00014, EC 2.2.1.6). Catalysed by acetolactate synthase I/II/III large subunit: Desor_3545, Desor_4027; acetolactate synthase I/III small subunit: Desor_3544, Desor_4026.
Step 2: 2-(alpha-Hydroxyethyl)thiamine diphosphate + Enzyme N6-(lipoyl)lysine => [Dihydrolipoyllysine-residue acetyltransferase] S-acetyldihydrolipoyllysine + Thiamin diphosphate. Reaction R03270. No gene is listed for this step.
Step 3: [Dihydrolipoyllysine-residue acetyltransferase] S-acetyldihydrolipoyllysine => Acetyl-CoA + Enzyme N6-(dihydrolipoyl)lysine. Acetyl-CoA + Enzyme N6-(dihydrolipoyl)lysine <=> CoA + [Dihydrolipoyllysine-residue acetyltransferase] S-acetyldihydrolipoyllysine (R02569, EC 2.3.1.12). Catalysed by pyruvate dehydrogenase E2 component (dihydrolipoyllysine-residue acetyltransferase): Desor_4331.
- Alternative to steps 1-3: Pyruvate => Acetyl-CoA. Pyruvate + CoA + NAD+ <=> Acetyl-CoA + CO2 + NADH + H+ (R00209, EC 1.2.1.104). Catalysed by dihydrolipoyl dehydrogenase: Desor_1246, Desor_4829; pyruvate dehydrogenase E2 component (dihydrolipoyllysine-residue acetyltransferase): Desor_4331. Alternatively: 2 Reduced ferredoxin + Acetyl-CoA + CO2 + 2 H+ <=> 2 Oxidized ferredoxin + Pyruvate + CoA (R01196, EC 1.2.7.1, 1.2.7.11). Catalysed by pyruvate ferredoxin oxidoreductase alpha subunit: Desor_4591; pyruvate ferredoxin oxidoreductase beta subunit: Desor_4590; pyruvate ferredoxin oxidoreductase delta subunit: Desor_4592; pyruvate ferredoxin oxidoreductase gamma subunit: Desor_4589; 2-oxoglutarate/2-oxoacid ferredoxin oxidoreductase subunit alpha: Desor_1056, Desor_1873, Desor_4062; 2-oxoglutarate/2-oxoacid ferredoxin oxidoreductase subunit beta: Desor_1057, Desor_1874, Desor_4061; pyruvate-ferredoxin/flavodoxin oxidoreductase: Desor_0023, Desor_4087. Alternatively: Pyruvate + CoA + Oxidized flavodoxin <=> Acetyl-CoA + CO2 + Reduced flavodoxin (R10866, EC 1.2.8.1). Catalysed by pyruvate-ferredoxin/flavodoxin oxidoreductase: Desor_0023, Desor_4087.
Step 4: Enzyme N6-(dihydrolipoyl)lysine => Enzyme N6-(lipoyl)lysine. Enzyme N6-(dihydrolipoyl)lysine + NAD+ <=> Enzyme N6-(lipoyl)lysine + NADH + H+ (R07618, EC 1.8.1.4). Catalysed by dihydrolipoyl dehydrogenase: Desor_1246, Desor_4829.

## Isoleucine biosynthesis, pyruvate => 2-oxobutanoate (module M00535, partly present)
Step 1: Pyruvate => (R)-2-Methylmalate. Reaction R07399. No gene is listed for this step.
Step 2: (R)-2-Methylmalate => 2-Methylmaleate. (R)-2-Methylmalate <=> 2-Methylmaleate + H2O (R03896, EC 4.2.1.35). Catalysed by 3-isopropylmalate/(R)-2-methylmalate dehydratase large subunit: Desor_0453, Desor_3705, Desor_4587, Desor_4762; 3-isopropylmalate/(R)-2-methylmalate dehydratase small subunit: Desor_0454, Desor_3704, Desor_4761.
Step 3: 2-Methylmaleate => D-erythro-3-Methylmalate. 2-Methylmaleate + H2O <=> D-erythro-3-Methylmalate (R03898, EC 4.2.1.35). Catalysed by 3-isopropylmalate/(R)-2-methylmalate dehydratase large subunit: Desor_0453, Desor_3705, Desor_4587, Desor_4762; 3-isopropylmalate/(R)-2-methylmalate dehydratase small subunit: Desor_0454, Desor_3704, Desor_4761.
Step 4: D-erythro-3-Methylmalate => 2-Oxobutanoate. 2-Oxobutanoate + CO2 + NADH + H+ <=> D-erythro-3-Methylmalate + NAD+ (R00994, EC 1.1.1.85). Catalysed by 3-isopropylmalate dehydrogenase: Desor_3541.

## Further reactions
- L-Aspartate => 4-Phospho-L-aspartate. ATP + L-Aspartate <=> ADP + 4-Phospho-L-aspartate (R00480, EC 2.7.2.4). Catalysed by aspartate kinase: Desor_3998, Desor_4607.
- 4-Phospho-L-aspartate => L-Aspartate 4-semialdehyde. L-Aspartate 4-semialdehyde + Orthophosphate + NADP+ <=> 4-Phospho-L-aspartate + NADPH + H+ (R02291, EC 1.2.1.11). Catalysed by aspartate-semialdehyde dehydrogenase: Desor_4608.
- 2-Oxoglutarate <=> L-Glutamate. L-Alanine + 2-Oxoglutarate <=> Pyruvate + L-Glutamate (R00258, EC 2.6.1.2). Catalysed by alanine-synthesizing transaminase: Desor_4266.
- Links 2-Oxoglutarate + L-Phenylalanine and L-Glutamate + Phenylpyruvate. L-Phenylalanine + 2-Oxoglutarate <=> Phenylpyruvate + L-Glutamate (R00694, EC 2.6.1.1). Catalysed by aspartate aminotransferase: Desor_3530.
- Links 2-Oxoglutarate + L-Tyrosine and L-Glutamate + 3-(4-Hydroxyphenyl)pyruvate. L-Tyrosine + 2-Oxoglutarate <=> 3-(4-Hydroxyphenyl)pyruvate + L-Glutamate (R00734, EC 2.6.1.1). Catalysed by aspartate aminotransferase: Desor_3530.
- 2-Oxoglutarate => Succinyl-CoA. 2 Reduced ferredoxin + Succinyl-CoA + CO2 + 2 H+ <=> 2 Oxidized ferredoxin + 2-Oxoglutarate + CoA (R01197, EC 1.2.7.11, 1.2.7.3). Catalysed by 2-oxoglutarate/2-oxoacid ferredoxin oxidoreductase subunit alpha: Desor_1056, Desor_1873, Desor_4062; 2-oxoglutarate/2-oxoacid ferredoxin oxidoreductase subunit beta: Desor_1057, Desor_1874, Desor_4061; 2-oxoglutarate ferredoxin oxidoreductase subunit delta: Desor_1055, Desor_1119, Desor_1872, Desor_4063; 2-oxoglutarate ferredoxin oxidoreductase subunit gamma: Desor_1058, Desor_1875, Desor_4060.
- 2-Oxoglutarate => Succinyl-CoA. 2-Oxoglutarate + CoA + NAD+ <=> Succinyl-CoA + CO2 + NADH + H+ (R08549, EC 1.2.1.105). Catalysed by dihydrolipoyl dehydrogenase: Desor_1246, Desor_4829.
- 2-Oxoadipate => Glutaryl-CoA. 2-Oxoadipate + CoA + NAD+ <=> Glutaryl-CoA + CO2 + NADH + H+ (R01933, EC 1.2.1.-). Catalysed by dihydrolipoyl dehydrogenase: Desor_1246, Desor_4829.
- 2-Oxoadipate <=> L-2-Aminoadipate. L-2-Aminoadipate + 2-Oxoglutarate <=> 2-Oxoadipate + L-Glutamate (R01939, EC 2.6.1.39). Catalysed by 2-aminoadipate transaminase: Desor_4580.
- 3-Methyl-2-oxobutanoic acid => 2-Methylpropanoyl-CoA. 3-Methyl-2-oxobutanoic acid + CoA + NAD+ <=> 2-Methylpropanoyl-CoA + CO2 + NADH + H+ (R01210, EC 1.2.1.25). Catalysed by dihydrolipoyl dehydrogenase: Desor_1246, Desor_4829.
- 2-Oxobutanoate => Propanoyl-CoA. 2 Oxidized ferredoxin + 2-Oxobutanoate + CoA <=> 2 Reduced ferredoxin + Propanoyl-CoA + CO2 + 2 H+ (R01199, EC 1.2.7.1). Catalysed by pyruvate ferredoxin oxidoreductase alpha subunit: Desor_4591; pyruvate ferredoxin oxidoreductase beta subunit: Desor_4590; pyruvate ferredoxin oxidoreductase delta subunit: Desor_4592; pyruvate ferredoxin oxidoreductase gamma subunit: Desor_4589.
- 2-Oxobutanoate <=> (S)-2-Aminobutanoate. (S)-2-Aminobutanoate + 2-Oxoglutarate <=> 2-Oxobutanoate + L-Glutamate (R10991, EC 2.6.1.42). Catalysed by branched-chain amino acid aminotransferase: Desor_1461, Desor_3546.
- (S)-3-Methyl-2-oxopentanoic acid => (S)-2-Methylbutanoyl-CoA. (S)-3-Methyl-2-oxopentanoic acid + CoA + NAD+ <=> (S)-2-Methylbutanoyl-CoA + CO2 + NADH + H+ (R03171, EC 1.2.1.25). Catalysed by dihydrolipoyl dehydrogenase: Desor_1246, Desor_4829.
- Oxaloacetate <=> L-Aspartate. L-Aspartate + 2-Oxoglutarate <=> Oxaloacetate + L-Glutamate (R00355, EC 2.6.1.1). Catalysed by aspartate aminotransferase: Desor_3530.
- alpha-Isopropylmalate => (2R,3S)-3-Isopropylmalate. (2R,3S)-3-Isopropylmalate <=> alpha-Isopropylmalate (R10170, EC 4.2.1.33). Catalysed by 3-isopropylmalate/(R)-2-methylmalate dehydratase large subunit: Desor_0453, Desor_3705, Desor_4587, Desor_4762; 3-isopropylmalate/(R)-2-methylmalate dehydratase small subunit: Desor_0454, Desor_3704, Desor_4761.
- (2R,3S)-3-Isopropylmalate => 4-Methyl-2-oxopentanoate. (2R,3S)-3-Isopropylmalate + NAD+ <=> 4-Methyl-2-oxopentanoate + CO2 + NADH + H+ (R10052, EC 1.1.1.85). Catalysed by 3-isopropylmalate dehydrogenase: Desor_3541.
- 4-Methyl-2-oxopentanoate <=> L-Leucine. L-Leucine + 2-Oxoglutarate <=> 4-Methyl-2-oxopentanoate + L-Glutamate (R01090, EC 2.6.1.42). Catalysed by branched-chain amino acid aminotransferase: Desor_1461, Desor_3546.
- 4-Methyl-2-oxopentanoate => 3-Methylbutanoyl-CoA. 4-Methyl-2-oxopentanoate + CoA + NAD+ <=> 3-Methylbutanoyl-CoA + CO2 + NADH + H+ (R01651, EC 1.2.1.25). Catalysed by dihydrolipoyl dehydrogenase: Desor_1246, Desor_4829.
- L-Alanine <=> Pyruvate. L-Alanine + Glyoxylate <=> Pyruvate + Glycine (R00369, EC 2.6.1.-). Catalysed by 2-aminoadipate transaminase: Desor_4580.
- 2-(2'-Methylthio)ethylmalic acid <=> 3-(2'-Methylthio)ethylmalic acid (R08620, EC 4.2.1.170). Catalysed by 3-isopropylmalate/(R)-2-methylmalate dehydratase large subunit: Desor_0453, Desor_3705, Desor_4587, Desor_4762.
- Links 2-Oxo-5-methylthiopentanoic acid and Homomethionine. 2-Oxo-5-methylthiopentanoic acid + L-Amino acid <=> Homomethionine + 2-Oxo acid (R08622, EC 2.6.1.-). Catalysed by branched-chain amino acid aminotransferase: Desor_1461, Desor_3546.
- 2-(3'-Methylthio)propylmalic acid <=> 3-(3'-Methylthio)propylmalic acid (R08624, EC 4.2.1.170). Catalysed by 3-isopropylmalate/(R)-2-methylmalate dehydratase large subunit: Desor_0453, Desor_3705, Desor_4587, Desor_4762.
- Links 2-Oxo-6-methylthiohexanoic acid and Dihomomethionine. 2-Oxo-6-methylthiohexanoic acid + L-Amino acid <=> Dihomomethionine + 2-Oxo acid (R08626, EC 2.6.1.-). Catalysed by branched-chain amino acid aminotransferase: Desor_1461, Desor_3546.
- 2-(4'-Methylthio)butylmalic acid <=> 3-(4'-Methylthio)butylmalic acid (R08628, EC 4.2.1.170). Catalysed by 3-isopropylmalate/(R)-2-methylmalate dehydratase large subunit: Desor_0453, Desor_3705, Desor_4587, Desor_4762.
- 2-(5'-Methylthio)pentylmalic acid <=> 3-(5'-Methylthio)pentylmalic acid (R08634, EC 4.2.1.170). Catalysed by 3-isopropylmalate/(R)-2-methylmalate dehydratase large subunit: Desor_0453, Desor_3705, Desor_4587, Desor_4762.
- 2-(6'-Methylthio)hexylmalic acid <=> 3-(6'-Methylthio)hexylmalic acid (R08641, EC 4.2.1.170). Catalysed by 3-isopropylmalate/(R)-2-methylmalate dehydratase large subunit: Desor_0453, Desor_3705, Desor_4587, Desor_4762.
- 2-(7'-Methylthio)heptylmalic acid <=> 3-(7'-Methylthio)heptylmalic acid (R08645, EC 4.2.1.170). Catalysed by 3-isopropylmalate/(R)-2-methylmalate dehydratase large subunit: Desor_0453, Desor_3705, Desor_4587, Desor_4762.

## Modules complete in this genome
- Valine/isoleucine biosynthesis, pyruvate => valine / 2-oxobutanoate => isoleucine (M00019)
- Ornithine biosynthesis, glutamate => ornithine (M00028)
- Citrate cycle, first carbon oxidation, oxaloacetate => 2-oxoglutarate (M00010)
- Leucine biosynthesis, 2-oxoisovalerate => 2-oxoisocaproate (M00432)
- Pyruvate oxidation, pyruvate => acetyl-CoA (M00307)

## Related pathways
- Citrate cycle (TCA cycle); Arginine biosynthesis; Alanine, aspartate and glutamate metabolism; Glycine, serine and threonine metabolism; Cysteine and methionine metabolism; Valine, leucine and isoleucine biosynthesis; Lysine biosynthesis; Lysine degradation; Pyruvate metabolism; Propanoate metabolism; Methane metabolism
